Pathway: Homologous recombination - Shewanella sp. WE21
KEGG pathway shew03440
Organism: Shewanella sp. WE21 (Prokaryotes > Bacteria > other Gammaproteobacteria > Shewanella)
Genes are placed on KEGG's reference pathway by orthology. The organism may not use every step.
Class: Genetic Information Processing > Replication and repair

Genes
- recJ (CKQ84_03250): single-stranded-DNA-specific exonuclease RecJ [K07462; EC 3.1.-.-]
- CKQ84_11215: single-stranded DNA-binding protein [K03111]
- CKQ84_07740: DNA replication/repair protein RecF [K03629]
- recO (CKQ84_01555): DNA repair protein RecO [K03584]
- CKQ84_17470: recombination protein RecR [K06187]
- recA (CKQ84_14405): recombinase RecA [K03553]
- CKQ84_07445: DNA polymerase I [K02335; EC 2.7.7.7]
- CKQ84_20425: Holliday junction branch migration protein RuvA [K03550]
- CKQ84_20420: Holliday junction branch migration DNA helicase RuvB [K03551; EC 5.6.2.4]
- CKQ84_20430: crossover junction endodeoxyribonuclease RuvC [K01159; EC 3.1.21.10]
- CKQ84_10105: ATP-dependent DNA helicase RecG [K03655; EC 5.6.2.4]
- recB (CKQ84_19325): exodeoxyribonuclease V subunit beta [K03582; EC 3.1.11.5]
- recC (CKQ84_19330): exodeoxyribonuclease V subunit gamma [K03583; EC 3.1.11.5]
- recD (CKQ84_19320): exodeoxyribonuclease V subunit alpha [K03581; EC 3.1.11.5]
- CKQ84_00435: DNA polymerase III subunit alpha [K02337; EC 2.7.7.7]
- CKQ84_07735: DNA polymerase III subunit beta [K02338; EC 2.7.7.7]
- CKQ84_17460: DNA polymerase III subunit gamma/tau [K02343; EC 2.7.7.7]
- holA (CKQ84_13475): DNA polymerase III subunit delta [K02340; EC 2.7.7.7]
- holB (CKQ84_21145): DNA polymerase III subunit delta' [K02341; EC 2.7.7.7]
- CKQ84_17075: DNA polymerase III subunit epsilon [K02342; EC 2.7.7.7]
- CKQ84_18580: DNA polymerase III subunit epsilon [K02342; EC 2.7.7.7]
- CKQ84_20605: DNA polymerase III subunit epsilon [K02342; EC 2.7.7.7]
- CKQ84_14475: DNA polymerase III subunit chi [K02339; EC 2.7.7.7]
- CKQ84_10810: primosomal protein N' [K04066; EC 5.6.2.4]
- CKQ84_11700: primosomal replication protein N [K02686]
- CKQ84_23310: prepilin peptidase [K04067]
